Brevibacterium_linens_Metacyc (JunGeng/Microbiota-D3): partial TCA cycle (obligate autotrophs)
Organism: Brevibacterium linens
8 reactions and 10 genes.

- (S)-malate <=> fumarate + H2O in the system. fumarase;fumarate hydratase;fumarase C;fumarase A;fumarase B (EC 4.2.1.2), encoded by WP_062861440.1.
- ATP + CoA + succinate <=> ADP + phosphate + succinyl-CoA in the system. succinyl-CoA synthetase (ADP-forming);succinate-CoA ligase;Succinyl-CoA ligase;succinyl-CoA ligase (EC 6.2.1.5), encoded by WP_039209737.1 or WP_062862054.1.
- L-glutamate + NADP+ + H2O <=> 2-oxoglutarate + ammonium + NADPH + H+ in the system. glutamate dehydrogenase 1 (NADP-dependent);glutamate dehydrogenase 2 (NADP-dependent);glutamate dehydrogenase (NADP-dependent);L-glutamate:NADP+ oxidoreductase (deaminating) (EC 1.4.1.4), encoded by WP_039207101.1.
- 2-oxoglutarate + L-aspartate <=> L-glutamate + oxaloacetate in the system. aspartate aminotransferase;aspartate transaminase (EC 2.6.1.1), encoded by WP_062860611.1.
- acetyl-CoA + oxaloacetate + H2O => citrate + CoA + H+ in the system. citrate synthase (EC 2.3.3.16, 2.3.3.1), encoded by WP_039210573.1 or WP_062861260.1.
- citrate <=> cis-aconitate + H2O in the system. citrate hydro-lyase;citrate dehydratase;citrate hydro-lyase (cis-aconitate-forming);aconitase;aconitate hydratase;Cytoplasmic aconitate hydratase, encoded by WP_062860973.1 or WP_062861796.1.
- cis-aconitate + H2O <=> D-threo-isocitrate in the system. D-threo-isocitrate hydro-lyase (cis-aconitate-forming);aconitate hydratase;aconitase, encoded by WP_062860973.1 or WP_062861796.1.
- NADP+ + D-threo-isocitrate <=> 2-oxoglutarate + CO2 + NADPH in the system. isocitrate dehydrogenase;NADP-dependent isocitrate dehydrogenase;NADP+-dependent isocitrate dehydrogenase (EC 1.1.1.42), encoded by WP_062861510.1.